TRANSPORT, MITOCHONDRIAL in an organism or community that the file does not name (part 1 of 2)
Subsystem of model (LewisLabUCSD/iCHO3K), a genome-scale metabolic model of an organism or community that the file does not name. It holds 263 reactions and 34 genes.

reaction | equation | compartment | EC | gene rule | PMID
ACt2m: acetate mitochondrial transport via proton symport | H+ [cytosol] + acetate [cytosol] ⇌ H+ [mitochondrion] + acetate [mitochondrion] | several | - | 100775004 | -
CHSTEROLt1: cholesterol intracellular transport | cholesterol [lysosome] ⇌ cholesterol [mitochondrion] | several | - | 100759029 | -
CHSTEROLt2: cholesterol intracellular transport | cholesterol [endoplasmic reticulum] ⇌ cholesterol [mitochondrion] | several | - | - | -
CHSTEROLt3: cholesterol intracellular transport | cholesterol [cytosol] ⇌ cholesterol [mitochondrion] | several | - | - | -
CRNtim: L-carnitine transport out of mitochondria via diffusion | L-Carnitine [mitochondrion] → L-Carnitine [cytosol] | several | - | 100765000 | -
r1008: Facilitated diffusion | L-Carnitine [cytosol] + C20:4 carnitine [peroxisome] → C20:4 carnitine [cytosol] + L-Carnitine [peroxisome] | several | - | - | -
DCYTtm: deoxycytidine facilated transport in mitochondria | 2'-deoxycytidine [cytosol] ⇌ 2'-deoxycytidine [mitochondrion] | several | - | 100754792 | -
DNDPt2m: dATP transport via ATP antiport | ATP(4-) [mitochondrion] + dATP [cytosol] → ATP(4-) [cytosol] + dATP [mitochondrion] | several | - | - | -
PEFLIPm: phosphatidylethanolamine flippase | H2O [cytosol] + ATP(4-) [cytosol] + phosphatidylethanolamine [cytosol] → H+ [cytosol] + ADP(3-) [cytosol] + phosphate [cytosol] + phosphatidylethanolamine [mitochondrion] | several | - | (100763581) or (100774607) or (100756975) | -
ATPtm: ADP/ATP transporter, mitochondrial | ADP(3-) [cytosol] + ATP(4-) [mitochondrion] → ATP(4-) [cytosol] + ADP(3-) [mitochondrion] | several | 2.7.4.6 | (100773145) or (100769087) or (100751779) or (100750759) or (100761654) | -
DNDPt12m: dADP transport via ADP antiport | ADP(3-) [mitochondrion] + dADP [cytosol] → ADP(3-) [cytosol] + dADP [mitochondrion] | several | - | - | -
DNDPt10m: dADP transport via dCDP antiport | dADP [cytosol] + dCDP [mitochondrion] ⇌ dADP [mitochondrion] + dCDP [cytosol] | several | - | - | -
DNDPt11m: dADP transport via dGDP antiport | dGDP [mitochondrion] + dADP [cytosol] ⇌ dADP [mitochondrion] + dGDP [cytosol] | several | - | - | -
DNDPt40m: dUTP transport via dADP antiport | dADP [mitochondrion] + dUTP [cytosol] → dADP [cytosol] + dUTP [mitochondrion] | several | - | - | -
DNDPt13m: dADP transport via ATP antiport | ATP(4-) [mitochondrion] + dADP [cytosol] → ATP(4-) [cytosol] + dADP [mitochondrion] | several | - | - | -
PSFLIPm: phosphatidylserine flippase | H2O [cytosol] + ATP(4-) [cytosol] + phosphatidylserine [cytosol] → H+ [cytosol] + ADP(3-) [cytosol] + phosphate [cytosol] + phosphatidylserine [mitochondrion] | several | - | (100763581) or (100774607) or (100756975) | -
PCFLOPm: phosphatidylcholine flippase | H2O [cytosol] + ATP(4-) [cytosol] + Phosphatidylcholine [mitochondrion] → H+ [cytosol] + ADP(3-) [cytosol] + phosphate [cytosol] + Phosphatidylcholine [cytosol] | several | - | 100774607 | -
DNDPt49m: dTTP transport via dADP antiport | dADP [mitochondrion] + dTTP [cytosol] → dTTP [mitochondrion] + dADP [cytosol] | several | - | - | -
DNDPt8m: dADP transport via dUDP antiport | dADP [cytosol] + dUDP [mitochondrion] ⇌ dADP [mitochondrion] + dUDP [cytosol] | several | - | - | -
DNDPt54m: dCTP transport via dADP antiport | dADP [mitochondrion] + dCTP [cytosol] → dADP [cytosol] + dCTP [mitochondrion] | several | - | - | -
DNDPt9m: dADP transport via dTDP antiport | dTDP [mitochondrion] + dADP [cytosol] ⇌ dADP [mitochondrion] + dTDP [cytosol] | several | - | - | -
DNDPt59m: dGTP transport via dADP antiport | dADP [mitochondrion] + dGTP [cytosol] → dGTP [mitochondrion] + dADP [cytosol] | several | - | - | -
DNDPt7m: dATP transport via dADP antiport | dADP [mitochondrion] + dATP [cytosol] → dATP [mitochondrion] + dADP [cytosol] | several | - | - | -
DNDPt14m: dUDP transport via dTDP antiport | dTDP [mitochondrion] + dUDP [cytosol] ⇌ dTDP [cytosol] + dUDP [mitochondrion] | several | - | - | -
DNDPt20m: dTDP transport via ATP antiport | ATP(4-) [mitochondrion] + dTDP [cytosol] → ATP(4-) [cytosol] + dTDP [mitochondrion] | several | - | - | -
DNDPt23m: dTDP transport via dGTP antiport | dGDP [mitochondrion] + dTDP [cytosol] ⇌ dTDP [mitochondrion] + dGDP [cytosol] | several | - | - | -
DNDPt15m: dUDP transport via dGDP antiport | dGDP [mitochondrion] + dUDP [cytosol] ⇌ dGDP [cytosol] + dUDP [mitochondrion] | several | - | - | -
DNDPt28m: dCDP transport via dGDP antiport | dGDP [mitochondrion] + dCDP [cytosol] ⇌ dGDP [cytosol] + dCDP [mitochondrion] | several | - | - | -
DNDPt17m: dUDP transport via dCDP antiport | dUDP [cytosol] + dCDP [mitochondrion] ⇌ dCDP [cytosol] + dUDP [mitochondrion] | several | - | - | -
DNDPt25m: dTDP transport via dCDP antiport | dTDP [cytosol] + dCDP [mitochondrion] ⇌ dTDP [mitochondrion] + dCDP [cytosol] | several | - | - | -
DNDPt30m: dCDP transport via ADP antiport | ADP(3-) [mitochondrion] + dCDP [cytosol] → ADP(3-) [cytosol] + dCDP [mitochondrion] | several | - | - | -
DNDPt3m: dATP transport via dCDP antiport | dATP [cytosol] + dCDP [mitochondrion] → dATP [mitochondrion] + dCDP [cytosol] | several | - | - | -
DNDPt31m: dCDP transport via ATP antiport | ATP(4-) [mitochondrion] + dCDP [cytosol] → ATP(4-) [cytosol] + dCDP [mitochondrion] | several | - | - | -
DNDPt41m: dUTP transport via dCDP antiport | dUTP [cytosol] + dCDP [mitochondrion] → dCDP [cytosol] + dUTP [mitochondrion] | several | - | - | -
DNDPt50m: dTTP transport via dCDP antiport | dTTP [cytosol] + dCDP [mitochondrion] → dTTP [mitochondrion] + dCDP [cytosol] | several | - | - | -
DNDPt51m: dCTP transport via dCDP antiport | dCTP [cytosol] + dCDP [mitochondrion] → dCDP [cytosol] + dCTP [mitochondrion] | several | - | - | -
DNDPt63m: dGTP transport via dCDP antiport | dGTP [cytosol] + dCDP [mitochondrion] → dGTP [mitochondrion] + dCDP [cytosol] | several | - | - | -
DNDPt37m: dUTP transport via dTDP antiport | dTDP [mitochondrion] + dUTP [cytosol] → dTDP [cytosol] + dUTP [mitochondrion] | several | - | - | -
DNDPt21m: dTDP transport via ADP antiport | ADP(3-) [mitochondrion] + dTDP [cytosol] → ADP(3-) [cytosol] + dTDP [mitochondrion] | several | - | - | -
DNDPt47m: dTTP transport via dTDP antiport | dTDP [mitochondrion] + dTTP [cytosol] → dTTP [mitochondrion] + dTDP [cytosol] | several | - | - | -
DNDPt5m: dATP transport via dTDP antiport | dTDP [mitochondrion] + dATP [cytosol] → dATP [mitochondrion] + dTDP [cytosol] | several | - | - | -
DNDPt61m: dGTP transport via dTDP antiport | dTDP [mitochondrion] + dGTP [cytosol] → dGTP [mitochondrion] + dTDP [cytosol] | several | - | - | -
DNDPt38m: dUTP transport via dUDP antiport | dUTP [cytosol] + dUDP [mitochondrion] → dUDP [cytosol] + dUTP [mitochondrion] | several | - | - | -
DNDPt18m: dUDP transport via ADP antiport | ADP(3-) [mitochondrion] + dUDP [cytosol] → ADP(3-) [cytosol] + dUDP [mitochondrion] | several | - | - | -
DNDPt46m: dTTP transport via dUDP antiport | dTTP [cytosol] + dUDP [mitochondrion] → dTTP [mitochondrion] + dUDP [cytosol] | several | - | - | -
DNDPt19m: dUDP transport via ATP antiport | ATP(4-) [mitochondrion] + dUDP [cytosol] → ATP(4-) [cytosol] + dUDP [mitochondrion] | several | - | - | -
DNDPt4m: dATP transport via dUDP antiport | dATP [cytosol] + dUDP [mitochondrion] → dATP [mitochondrion] + dUDP [cytosol] | several | - | - | -
DNDPt52m: dCTP transport via dUDP antiport | dCTP [cytosol] + dUDP [mitochondrion] → dUDP [cytosol] + dCTP [mitochondrion] | several | - | - | -
DNDPt60m: dGTP transport via dUDP antiport | dGTP [cytosol] + dUDP [mitochondrion] → dGTP [mitochondrion] + dUDP [cytosol] | several | - | - | -
DNDPt32m: dGDP transport via ATP antiport | ATP(4-) [mitochondrion] + dGDP [cytosol] → ATP(4-) [cytosol] + dGDP [mitochondrion] | several | - | - | -
DNDPt39m: dUTP transport via dGDP antiport | dGDP [mitochondrion] + dUTP [cytosol] → dGDP [cytosol] + dUTP [mitochondrion] | several | - | - | -
r2425: Mitochondrial Carrier (MC) TCDB:2.A.29.16.1 | ADP(3-) [mitochondrion] + dGDP [cytosol] → ADP(3-) [cytosol] + dGDP [mitochondrion] | several | - | - | -
DNDPt48m: dTTP transport via dGDP antiport | dGDP [mitochondrion] + dTTP [cytosol] → dTTP [mitochondrion] + dGDP [cytosol] | several | - | - | -
DNDPt53m: dCTP transport via dGDP antiport | dGDP [mitochondrion] + dCTP [cytosol] → dGDP [cytosol] + dCTP [mitochondrion] | several | - | - | -
DNDPt62m: dGTP transport via dGDP antiport | dGDP [mitochondrion] + dGTP [cytosol] → dGTP [mitochondrion] + dGDP [cytosol] | several | - | - | -
DNDPt6m: dATP transport via dGDP antiport | dGDP [mitochondrion] + dATP [cytosol] → dATP [mitochondrion] + dGDP [cytosol] | several | - | - | -
DNDPt1m: dATP transport via ADP antiport | ADP(3-) [mitochondrion] + dATP [cytosol] → ADP(3-) [cytosol] + dATP [mitochondrion] | several | - | - | -
DNDPt42m: dUTP transport via ADP antiport | ADP(3-) [mitochondrion] + dUTP [cytosol] → ADP(3-) [cytosol] + dUTP [mitochondrion] | several | - | - | -
DNDPt45m: dTTP transport via ADP antiport | ADP(3-) [mitochondrion] + dTTP [cytosol] → ADP(3-) [cytosol] + dTTP [mitochondrion] | several | - | - | -
DNDPt55m: dCTP transport via ADP antiport | ADP(3-) [mitochondrion] + dCTP [cytosol] → ADP(3-) [cytosol] + dCTP [mitochondrion] | several | - | - | -
DNDPt58m: dGTP transport via ADP antiport | ADP(3-) [mitochondrion] + dGTP [cytosol] → ADP(3-) [cytosol] + dGTP [mitochondrion] | several | - | - | -
PE_HStm: phosphatidylethanolamine scramblase | phosphatidylethanolamine [cytosol] ⇌ phosphatidylethanolamine [mitochondrion] | several | - | - | -
DNDPt43m: dUTP transport via ATP antiport | ATP(4-) [mitochondrion] + dUTP [cytosol] → ATP(4-) [cytosol] + dUTP [mitochondrion] | several | - | - | -
DNDPt44m: dTTP transport via ATP antiport | ATP(4-) [mitochondrion] + dTTP [cytosol] → ATP(4-) [cytosol] + dTTP [mitochondrion] | several | - | - | -
DNDPt56m: dCTP transport via ATP antiport | ATP(4-) [mitochondrion] + dCTP [cytosol] → ATP(4-) [cytosol] + dCTP [mitochondrion] | several | - | - | -
DNDPt57m: dGTP transport via ATP antiport | ATP(4-) [mitochondrion] + dGTP [cytosol] → ATP(4-) [cytosol] + dGTP [mitochondrion] | several | - | - | -
H2Otm: H2O transport, mitochondrial | H2O [cytosol] ⇌ H2O [mitochondrion] | several | - | (100762692) or (100772598) or (spontaneous) | -
Htm: Uncoupling protein | H+ [mitochondrial intermembrane space] → H+ [mitochondrion] | several | - | (100758980) or (100758689) or (100772970) or (100758598) or (100770799) or (100767752) | -
L_LACtcm: L-lactate transport via diffusion (cytosol to mitochondria) | (S)-lactate [cytosol] → (S)-lactate [mitochondrion] | several | - | 100772598 | -
L_LACtm: L-lactate transport, mitochondrial | H+ [cytosol] + (S)-lactate [cytosol] ⇌ H+ [mitochondrion] + (S)-lactate [mitochondrion] | several | - | 100775004 | -
PIt2m: phosphate transporter, mitochondrial | H+ [cytosol] + phosphate [cytosol] ⇌ H+ [mitochondrion] + phosphate [mitochondrion] | several | - | 100758020 | -
ACACt2m: Acetoacetate mitochondrial transport via H+ symport | H+ [cytosol] + acetoacetate [cytosol] ⇌ H+ [mitochondrion] + acetoacetate [mitochondrion] | several | - | 100775004 | -
r1464: Active transport | acetoacetate [cytosol] + pyruvate [mitochondrion] ⇌ pyruvate [cytosol] + acetoacetate [mitochondrion] | several | - | - | -
PYRtm: pyruvate transport, mitochondrial | pyruvate [cytosol] ⇌ pyruvate [mitochondrion] | several | - | 100756279 and 100766986 | -
PYRt2m: pyruvate mitochondrial transport via proton symport | H+ [cytosol] + pyruvate [cytosol] ⇌ H+ [mitochondrion] + pyruvate [mitochondrion] | several | - | 100775004 | -
ACETONEt2m: acetone mitochondrial transport via proton symport | H+ [cytosol] + Acetone [cytosol] ⇌ H+ [mitochondrion] + Acetone [mitochondrion] | several | - | 100775004 | -
ADNtm: adenosine facilated transport in mitochondria | adenosine [cytosol] ⇌ adenosine [mitochondrion] | several | - | 100754792 | -
AMETt2m: S-Adenosyl-L-methionine reversible transport, mitochondrial | S-Adenosyl-L-methionine [cytosol] + S-Adenosyl-L-homocysteine [mitochondrion] ⇌ S-Adenosyl-L-homocysteine [cytosol] + S-Adenosyl-L-methionine [mitochondrion] | several | - | 100769239 | -
AHCYStd: diffusion of S-Adenosyl-L-homocysteine | S-Adenosyl-L-homocysteine [mitochondrion] ⇌ S-Adenosyl-L-homocysteine [cytosol] | several | - | - | -
AMETtd: diffusion of S-Adenosyl-L-methionine | S-Adenosyl-L-methionine [cytosol] ⇌ S-Adenosyl-L-methionine [mitochondrion] | several | - | - | -
COAtm: CoA transporter | CoA [cytosol] ⇌ CoA [mitochondrion] | several | - | 100761558 | -
CYTDtm: cytidine facilated transport in mitochondria | Cytidine [cytosol] ⇌ Cytidine [mitochondrion] | several | - | 100754792 | -
FUMSO3tm: Fumarate:sulfite antiport, mitochondrial | Fumarate [cytosol] + sulfite [mitochondrion] ⇌ Fumarate [mitochondrion] + sulfite [cytosol] | several | - | 100766192 | -
FUMSO4tm: Fumarate:sulfate antiport, mitochondrial | Fumarate [cytosol] + sulfate [mitochondrion] ⇌ sulfate [cytosol] + Fumarate [mitochondrion] | several | - | 100766192 | -
FUMtm: fumarate transport, mitochondrial | Fumarate [cytosol] + phosphate [mitochondrion] ⇌ phosphate [cytosol] + Fumarate [mitochondrion] | several | - | 100766192 | -
FUMTSULtm: Fumarate:thiosulfate antiport, mitochondrial | Fumarate [cytosol] + thiosulfate(2-) [mitochondrion] ⇌ thiosulfate(2-) [cytosol] + Fumarate [mitochondrion] | several | - | 100766192 | -
r0821: Mitochondrial Carrier (MC) TCDB:2.A.29.2.2 | Fumarate [cytosol] + Succinate [mitochondrion] ⇌ Succinate [cytosol] + Fumarate [mitochondrion] | several | - | - | -
r0822: Mitochondrial Carrier (MC) TCDB:2.A.29.2.2 | Fumarate [cytosol] + (S)-malate(2-) [mitochondrion] ⇌ Fumarate [mitochondrion] + (S)-malate(2-) [cytosol] | several | - | - | -
AKGMALtm: alpha-ketoglutarate/malate transporter | 2-Oxoglutarate [mitochondrion] + (S)-malate(2-) [cytosol] ⇌ 2-Oxoglutarate [cytosol] + (S)-malate(2-) [mitochondrion] | several | - | 100770598 | -
r0819: Mitochondrial Carrier (MC) TCDB:2.A.29.2.2 | 2-Oxoglutarate [cytosol] + Succinate [mitochondrion] ⇌ 2-Oxoglutarate [mitochondrion] + Succinate [cytosol] | several | - | - | -
r2373: Mitochondrial Carrier (MC) TCDB:2.A.29.7.2 | 2-Oxoglutarate [cytosol] + Citrate [mitochondrion] ⇌ 2-Oxoglutarate [mitochondrion] + Citrate [cytosol] | several | - | - | -
r2377: Mitochondrial Carrier (MC) TCDB:2.A.29.7.2 | 2-Oxoglutarate [cytosol] + Cis-aconitate(3-); (1Z)-prop-1-ene-1,2,3-tricarboxylat [mitochondrion] ⇌ 2-Oxoglutarate [mitochondrion] + Cis-aconitate(3-); (1Z)-prop-1-ene-1,2,3-tricarboxylat [cytosol] | several | - | - | -
r2371: Mitochondrial Carrier (MC) TCDB:2.A.29.7.2 | Citrate [mitochondrion] + Cis-aconitate(3-); (1Z)-prop-1-ene-1,2,3-tricarboxylat [cytosol] ⇌ Citrate [cytosol] + Cis-aconitate(3-); (1Z)-prop-1-ene-1,2,3-tricarboxylat [mitochondrion] | several | - | - | -
r2372: Mitochondrial Carrier (MC) TCDB:2.A.29.7.2 | Isocitrate [mitochondrion] + Cis-aconitate(3-); (1Z)-prop-1-ene-1,2,3-tricarboxylat [cytosol] ⇌ Isocitrate [cytosol] + Cis-aconitate(3-); (1Z)-prop-1-ene-1,2,3-tricarboxylat [mitochondrion] | several | - | - | -
r2378: Mitochondrial Carrier (MC) TCDB:2.A.29.7.2 | Succinate [cytosol] + Cis-aconitate(3-); (1Z)-prop-1-ene-1,2,3-tricarboxylat [mitochondrion] ⇌ Succinate [mitochondrion] + Cis-aconitate(3-); (1Z)-prop-1-ene-1,2,3-tricarboxylat [cytosol] | several | - | - | -
r2379: Mitochondrial Carrier (MC) TCDB:2.A.29.7.2 | (S)-malate(2-) [cytosol] + Cis-aconitate(3-); (1Z)-prop-1-ene-1,2,3-tricarboxylat [mitochondrion] ⇌ (S)-malate(2-) [mitochondrion] + Cis-aconitate(3-); (1Z)-prop-1-ene-1,2,3-tricarboxylat [cytosol] | several | - | - | -
r2380: Mitochondrial Carrier (MC) TCDB:2.A.29.7.2 | oxalate(2-) [cytosol] + Cis-aconitate(3-); (1Z)-prop-1-ene-1,2,3-tricarboxylat [mitochondrion] ⇌ Cis-aconitate(3-); (1Z)-prop-1-ene-1,2,3-tricarboxylat [cytosol] + oxalate(2-) [mitochondrion] | several | - | - | -
r2389: Mitochondrial Carrier (MC) TCDB:2.A.29.7.2 | H+ [cytosol] + 2-Oxoglutarate [mitochondrion] + Cis-aconitate(3-); (1Z)-prop-1-ene-1,2,3-tricarboxylat [cytosol] → H+ [mitochondrion] + 2-Oxoglutarate [cytosol] + Cis-aconitate(3-); (1Z)-prop-1-ene-1,2,3-tricarboxylat [mitochondrion] | several | - | - | -
r2394: Mitochondrial Carrier (MC) TCDB:2.A.29.7.2 | Phosphoenolpyruvate [cytosol] + Cis-aconitate(3-); (1Z)-prop-1-ene-1,2,3-tricarboxylat [mitochondrion] ⇌ Phosphoenolpyruvate [mitochondrion] + Cis-aconitate(3-); (1Z)-prop-1-ene-1,2,3-tricarboxylat [cytosol] | several | - | - | -
r2390: Mitochondrial Carrier (MC) TCDB:2.A.29.7.2 | H+ [cytosol] + Succinate [mitochondrion] + Cis-aconitate(3-); (1Z)-prop-1-ene-1,2,3-tricarboxylat [cytosol] → H+ [mitochondrion] + Succinate [cytosol] + Cis-aconitate(3-); (1Z)-prop-1-ene-1,2,3-tricarboxylat [mitochondrion] | several | - | - | -
SUCCt2m: succinate transport, mitochondrial | Succinate [cytosol] + phosphate [mitochondrion] ⇌ phosphate [cytosol] + Succinate [mitochondrion] | several | - | 100766192 | -
r0829: Mitochondrial Carrier (MC) TCDB:2.A.29.2.2 | Succinate [cytosol] + sulfate [mitochondrion] ⇌ sulfate [cytosol] + Succinate [mitochondrion] | several | - | - | -
MALSO4tm: Malate:sulfate antiport, mitochondrial | (S)-malate(2-) [cytosol] + sulfate [mitochondrion] ⇌ sulfate [cytosol] + (S)-malate(2-) [mitochondrion] | several | - | 100766192 | -
CITtam: citrate transport, mitochondrial | Citrate [cytosol] + (S)-malate(2-) [mitochondrion] ⇌ Citrate [mitochondrion] + (S)-malate(2-) [cytosol] | several | - | 100751442 | -
CITtbm: citrate transport, mitochondrial | Citrate [cytosol] + Phosphoenolpyruvate [mitochondrion] ⇌ Phosphoenolpyruvate [cytosol] + Citrate [mitochondrion] | several | - | 100751442 | -
r0915: Mitochondrial Carrier (MC) TCDB:2.A.29.7.2 | Citrate [cytosol] + Succinate [mitochondrion] ⇌ Succinate [cytosol] + Citrate [mitochondrion] | several | - | - | -
r0917: Mitochondrial Carrier (MC) TCDB:2.A.29.7.2 | Citrate [cytosol] + Isocitrate [mitochondrion] ⇌ Isocitrate [cytosol] + Citrate [mitochondrion] | several | - | - | -
r2374: Mitochondrial Carrier (MC) TCDB:2.A.29.7.2 | oxalate(2-) [cytosol] + Citrate [mitochondrion] ⇌ Citrate [cytosol] + oxalate(2-) [mitochondrion] | several | - | - | -
r2381: Mitochondrial Carrier (MC) TCDB:2.A.29.7.2 | H+ [cytosol] + 2-Oxoglutarate [mitochondrion] + Citrate [cytosol] → H+ [mitochondrion] + 2-Oxoglutarate [cytosol] + Citrate [mitochondrion] | several | - | - | -
r2419: Mitochondrial Carrier (MC) TCDB:2.A.29.2.7 | 2-Oxoglutarate [cytosol] + phosphate [mitochondrion] ⇌ phosphate [cytosol] + 2-Oxoglutarate [mitochondrion] | several | - | - | -
r2385: Mitochondrial Carrier (MC) TCDB:2.A.29.7.2 | H+ [cytosol] + 2-Oxoglutarate [mitochondrion] + Isocitrate [cytosol] → H+ [mitochondrion] + 2-Oxoglutarate [cytosol] + Isocitrate [mitochondrion] | several | - | - | -
r2520: Mitochondrial Carrier (MC) TCDB:2.A.29.2.1 | 2-Oxoglutarate [mitochondrion] + Reduced glutathione [cytosol] ⇌ 2-Oxoglutarate [cytosol] + Reduced glutathione [mitochondrion] | several | - | - | -
r0885: Mitochondrial Carrier (MC) TCDB:2.A.29.2.7 | Reduced glutathione [cytosol] + phosphate [mitochondrion] ⇌ phosphate [cytosol] + Reduced glutathione [mitochondrion] | several | - | - | -
r0913: Mitochondrial Carrier (MC) TCDB:2.A.29.7.2 | Isocitrate [mitochondrion] + (S)-malate(2-) [cytosol] ⇌ Isocitrate [cytosol] + (S)-malate(2-) [mitochondrion] | several | - | - | -
r2375: Mitochondrial Carrier (MC) TCDB:2.A.29.7.2 | Succinate [cytosol] + Isocitrate [mitochondrion] ⇌ Succinate [mitochondrion] + Isocitrate [cytosol] | several | - | - | -
r2376: Mitochondrial Carrier (MC) TCDB:2.A.29.7.2 | oxalate(2-) [cytosol] + Isocitrate [mitochondrion] ⇌ Isocitrate [cytosol] + oxalate(2-) [mitochondrion] | several | - | - | -
r2386: Mitochondrial Carrier (MC) TCDB:2.A.29.7.2 | H+ [cytosol] + Succinate [mitochondrion] + Isocitrate [cytosol] → H+ [mitochondrion] + Succinate [cytosol] + Isocitrate [mitochondrion] | several | - | - | -
r2393: Mitochondrial Carrier (MC) TCDB:2.A.29.7.2 | Phosphoenolpyruvate [cytosol] + Isocitrate [mitochondrion] ⇌ Isocitrate [cytosol] + Phosphoenolpyruvate [mitochondrion] | several | - | - | -
r2387: Mitochondrial Carrier (MC) TCDB:2.A.29.7.2 | H+ [cytosol] + Isocitrate [cytosol] + (S)-malate(2-) [mitochondrion] → H+ [mitochondrion] + Isocitrate [mitochondrion] + (S)-malate(2-) [cytosol] | several | - | - | -
MALSO3tm: Malate:sulfite antiport, mitochondrial | sulfite [mitochondrion] + (S)-malate(2-) [cytosol] ⇌ (S)-malate(2-) [mitochondrion] + sulfite [cytosol] | several | - | 100766192 | -
MALtm: malate transport, mitochondrial | phosphate [mitochondrion] + (S)-malate(2-) [cytosol] ⇌ phosphate [cytosol] + (S)-malate(2-) [mitochondrion] | several | - | 100766192 | -
MALTSULtm: Malate:thiosulfate antiport, mitochondrial | thiosulfate(2-) [mitochondrion] + (S)-malate(2-) [cytosol] ⇌ thiosulfate(2-) [cytosol] + (S)-malate(2-) [mitochondrion] | several | - | 100766192 | -
r2391: Mitochondrial Carrier (MC) TCDB:2.A.29.7.2 | H+ [cytosol] + (S)-malate(2-) [mitochondrion] + Cis-aconitate(3-); (1Z)-prop-1-ene-1,2,3-tricarboxylat [cytosol] → H+ [mitochondrion] + (S)-malate(2-) [cytosol] + Cis-aconitate(3-); (1Z)-prop-1-ene-1,2,3-tricarboxylat [mitochondrion] | several | - | - | -
r0830: Mitochondrial Carrier (MC) TCDB:2.A.29.2.2 | Succinate [cytosol] + sulfite [mitochondrion] ⇌ Succinate [mitochondrion] + sulfite [cytosol] | several | - | - | -
r0836: Mitochondrial Carrier (MC) TCDB:2.A.29.2.2 | sulfite [mitochondrion] + Malonate; propanedioate [cytosol] ⇌ sulfite [cytosol] + Malonate; propanedioate [mitochondrion] | several | - | - | -
r0834: Mitochondrial Carrier (MC) TCDB:2.A.29.2.2 | phosphate [mitochondrion] + Malonate; propanedioate [cytosol] ⇌ phosphate [cytosol] + Malonate; propanedioate [mitochondrion] | several | - | - | -
r0835: Mitochondrial Carrier (MC) TCDB:2.A.29.2.2 | sulfate [mitochondrion] + Malonate; propanedioate [cytosol] ⇌ sulfate [cytosol] + Malonate; propanedioate [mitochondrion] | several | - | - | -
r2382: Mitochondrial Carrier (MC) TCDB:2.A.29.7.2 | H+ [cytosol] + Citrate [cytosol] + Succinate [mitochondrion] → H+ [mitochondrion] + Succinate [cytosol] + Citrate [mitochondrion] | several | - | - | -